RECON4_modified (SysBioChalmers/EnzymeConstrained_humanModels): Transport, endoplasmic reticular
Organism: an organism or community that the file does not name
274 reactions and 42 genes.

reaction | equation | compartment | EC | gene rule | PMID
HMR_7294 | glucosyl-(alpha-D-mannosyl)6-beta-D-mannosyl-diacetylchitobiosyl-L-asparagine (protein) [endoplasmic reticulum] -> glucosyl-(alpha-D-mannosyl)6-beta-D-mannosyl-diacetylchitobiosyl-L-asparagine (protein) [Golgi apparatus] | several | - | - | -
HMR_7295 | (alpha-D-Glucosyl)3-(alpha-D-mannosyl)8-beta-D-mannosyl-diacetylchitobiosyl-L-asparagine (protein) [endoplasmic reticulum] -> (alpha-D-Glucosyl)3-(alpha-D-mannosyl)8-beta-D-mannosyl-diacetylchitobiosyl-L-asparagine (protein) [Golgi apparatus] | several | - | - | -
HMR_7296 | (alpha-D-Glucosyl)2-(alpha-D-mannosyl)8-beta-D-mannosyl-diacetylchitobiosyl-L-asparagine (protein) [endoplasmic reticulum] -> (alpha-D-Glucosyl)2-(alpha-D-mannosyl)8-beta-D-mannosyl-diacetylchitobiosyl-L-asparagine (protein) [Golgi apparatus] | several | - | - | -
HMR_7297 | (alpha-D-Glucosyl)-(alpha-D-mannosyl)8-beta-D-mannosyl-diacetylchitobiosyl-L-asparagine (protein) [endoplasmic reticulum] -> (alpha-D-Glucosyl)-(alpha-D-mannosyl)8-beta-D-mannosyl-diacetylchitobiosyl-L-asparagine (protein) [Golgi apparatus] | several | - | - | -
HMR_7298 | glucosyl-(alpha-D-mannosyl)7-beta-D-mannosyl-diacetylchitobiosyl-L-asparagine, isoform B (protein) [endoplasmic reticulum] -> glucosyl-(alpha-D-mannosyl)7-beta-D-mannosyl-diacetylchitobiosyl-L-asparagine, isoform B (protein) [Golgi apparatus] | several | - | - | -
HMR_7299 | glucosyl-(alpha-D-mannosyl)7-beta-D-mannosyl-diacetylchitobiosyl-L-asparagine, isoform C (protein) [endoplasmic reticulum] -> glucosyl-(alpha-D-mannosyl)7-beta-D-mannosyl-diacetylchitobiosyl-L-asparagine, isoform C (protein) [Golgi apparatus] | several | - | - | -
HMR_7300 | (alpha-D-mannosyl)7-beta-D-mannosyl-diacetylchitobiosyl-L-asparagine, isoform B (protein) [endoplasmic reticulum] -> (alpha-D-mannosyl)7-beta-D-mannosyl-diacetylchitobiosyl-L-asparagine, isoform B (protein) [Golgi apparatus] | several | - | - | -
HMR_0026 | activation-ppara [cytosol] -> activation-ppara [endoplasmic reticulum] | several | - | FDFT1 or HMGCR or CYP1A1 or FADS1 or CYP7A1 or CYP4A11 or UGT1A9 | -
HMR_1619 | 3alpha,7alpha,12alpha-trihydroxy-5beta-cholestanate [cytosol] <-> 3alpha,7alpha,12alpha-trihydroxy-5beta-cholestanate [endoplasmic reticulum] | several | 6.2.1.7 | SLC27A5 or SLC27A2 | -
7Alpha-Hydroxycholest-4-En-3-One 12Alpha-Hydroxylase | 25(R)THCA-CoA [cytosol] <-> 25(R)THCA-CoA [endoplasmic reticulum] | several | 1.14.13.95 | CYP8B1 | -
HMR_1695 | 3alpha,7alpha-dihydroxy-5beta-cholestanate [cytosol] <-> 3alpha,7alpha-dihydroxy-5beta-cholestanate [endoplasmic reticulum] | several | - | - | -
HMR_1850 | cholate [cytosol] <-> cholate [endoplasmic reticulum] | several | - | - | -
HMR_1854 | chenodiol [cytosol] <-> chenodiol [endoplasmic reticulum] | several | - | - | -
HMR_7307 | (alpha-D-mannosyl)8-beta-D-mannosyl-diacetylchitobiosyl-L-asparagine (protein) [endoplasmic reticulum] -> (alpha-D-mannosyl)8-beta-D-mannosyl-diacetylchitobiosyl-L-asparagine (protein) [Golgi apparatus] | several | - | - | -
HMR_1809 | 5beta-cholestan-3alpha,7alpha,12alpha-triol [cytosol] <-> 5beta-cholestan-3alpha,7alpha,12alpha-triol [endoplasmic reticulum] | several | - | - | -
HMR 0020 | cholesterol-ester pool [cytosol] <-> cholesterol-ester pool [endoplasmic reticulum] | several | - | - | -
HMR_0461 | PC-LD pool [cytosol] <-> PC-LD pool [endoplasmic reticulum] | several | - | PCTP | -
HMR_0462 | 2-lysolecithin pool [cytosol] <-> 2-lysolecithin pool [endoplasmic reticulum] | several | - | - | -
HMR_0464 | PE-LD pool [cytosol] <-> PE-LD pool [endoplasmic reticulum] | several | - | - | -
Transport of Lysophosphatidylethanolamine | 2 PE-LD pool [cytosol] <-> 2 PE-LD pool [endoplasmic reticulum] | several | - | FABP1 | 9555061, 9054409, 9082452
HMR_0466 | PS-LD pool [cytosol] <-> PS-LD pool [endoplasmic reticulum] | several | - | - | -
HMR 0467 | PI pool [cytosol] <-> PI pool [endoplasmic reticulum] | several | - | - | -
HMR_0664 | TAG-LD pool [cytosol] <-> TAG-LD pool [endoplasmic reticulum] | several | - | DAGLA or DAGLB | -
HMR_0730 | ceramide pool [cytosol] <-> ceramide pool [endoplasmic reticulum] | several | - | VAPA or COL4A3BP or VAPB or CSNK1G2 or PPM1L or PRKD1 | -
HMR_0768 | glucosylceramide pool [cytosol] -> glucosylceramide pool [endoplasmic reticulum] | several | - | - | -
HMR 0771 | SM pool [cytosol] <-> SM pool [endoplasmic reticulum] | several | - | - | -
HMR 0966 | 5(S)-HETE [cytosol] -> 5(S)-HETE [endoplasmic reticulum] | several | - | - | -
HMR_1035 | GSH [cytosol] <-> GSH [endoplasmic reticulum] | several | - | - | -
HMR_1143 | 5-oxo-6-trans-LTB4 [cytosol] <-> 5-oxo-6-trans-LTB4 [endoplasmic reticulum] | several | - | - | -
HMR_1189 | 5-oxo-(6E)-12-epi-LTB4 [cytosol] <-> 5-oxo-(6E)-12-epi-LTB4 [endoplasmic reticulum] | several | - | - | -
HMR_1240 | 10,11-dihydro-20-trihydroxy-LTB4 [endoplasmic reticulum] -> 10,11-dihydro-20-trihydroxy-LTB4 [cytosol] | several | - | - | -
HMR_1252 | 20-CoA-20-oxo-LTB4 [cytosol] <-> 20-CoA-20-oxo-LTB4 [endoplasmic reticulum] | several | - | - | -
HMR_1269 | 10,11-dihydro-LTB4-CoA [cytosol] -> 10,11-dihydro-LTB4-CoA [endoplasmic reticulum] | several | - | - | -
HMR 1306 | prostaglandin G2 [cytosol] <-> prostaglandin G2 [endoplasmic reticulum] | several | - | - | -
HMR_1309 | prostaglandin I2 [cytosol] <-> prostaglandin I2 [endoplasmic reticulum] | several | - | - | -
HMR 1311 | prostaglandin H2 [cytosol] <-> prostaglandin H2 [endoplasmic reticulum] | several | - | - | -
HMR 1316 | thromboxane B2 [cytosol] <-> thromboxane B2 [endoplasmic reticulum] | several | - | - | -
HMR 1331 | prostaglandin D2 [cytosol] <-> prostaglandin D2 [endoplasmic reticulum] | several | - | - | -
Prostaglandin-Endoperoxide Synthase | 2 H+ [cytosol] + prostaglandin G1 [cytosol] <-> H2O [endoplasmic reticulum] + prostaglandin H1 [cytosol] | several | 1.14.99.1 | PTGS2 or PTGS1 | -
HMR_1937 | pregnenolone [cytosol] <-> pregnenolone [endoplasmic reticulum] | several | - | - | -
HMR_1998 | cortisol [cytosol] <-> cortisol [endoplasmic reticulum] | several | - | - | -
HMR_2066 | estrone-2,3-quinone [cytosol] <-> estrone-2,3-quinone [endoplasmic reticulum] | several | - | - | -
HMR_2081 | estrone-3,4-quinone [cytosol] <-> estrone-3,4-quinone [endoplasmic reticulum] | several | - | - | -
HMR_2092 | 17beta-estradiol-3,4-quinone [cytosol] <-> 17beta-estradiol-3,4-quinone [endoplasmic reticulum] | several | - | - | -
HMR_2103 | 17beta-estradiol-2,3-quinone [cytosol] <-> 17beta-estradiol-2,3-quinone [endoplasmic reticulum] | several | - | - | -
HMR_2554 | leukotriene B5 [cytosol] <-> leukotriene B5 [endoplasmic reticulum] | several | - | - | -
HMR 2569 | EPA [cytosol] <-> EPA [endoplasmic reticulum] | several | - | - | -
HMR 3953 | 6-phospho-D-gluconate [cytosol] <-> 6-phospho-D-gluconate [endoplasmic reticulum] | several | - | - | -
HMR_4765 | bilirubin [cytosol] <-> bilirubin [endoplasmic reticulum] | several | - | - | -
HMR_5004 | bilirubin [cytosol] + Na+ [cytosol] <-> bilirubin [endoplasmic reticulum] + Na+ [endoplasmic reticulum] | several | - | - | -
HMR_4846 | AMP [cytosol] + ATP [endoplasmic reticulum] <-> AMP [endoplasmic reticulum] + ATP [cytosol] | several | - | - | -
HMR_4856 | glucose-6-phosphate [cytosol] <-> glucose-6-phosphate [endoplasmic reticulum] | several | - | GPI or SLC37A4 | -
HMR_4860 | inositol [cytosol] -> inositol [endoplasmic reticulum] | several | - | - | -
HMR_4876 | ribose-5-phosphate [cytosol] <-> ribose-5-phosphate [endoplasmic reticulum] | several | - | ENSG00000233588 | -
HMR_4877 | ribulose-5-phosphate [cytosol] <-> ribulose-5-phosphate [endoplasmic reticulum] | several | - | - | -
HMR_4878 | UDP-glucose [cytosol] <-> UDP-glucose [endoplasmic reticulum] | several | - | - | -
HMR_4879 | UDP-glucose [cytosol] + UMP [endoplasmic reticulum] <-> UDP-glucose [endoplasmic reticulum] + UMP [cytosol] | several | - | - | -
HMR_4126 | UDP-xylose [endoplasmic reticulum] + UMP [cytosol] -> UDP-xylose [cytosol] + UMP [endoplasmic reticulum] | several | - | - | -
UDP-Xyl Endoplasmic Reticular Transport via CMP Antiport | UDP-xylose [cytosol] + UMP [endoplasmic reticulum] <-> UDP-xylose [endoplasmic reticulum] + UMP [cytosol] | several | - | - | -
HMR_4880 | UDP-glucuronate [cytosol] + UMP [endoplasmic reticulum] <-> UDP-glucuronate [endoplasmic reticulum] + UMP [cytosol] | several | - | SLC35D1 | -
HMR_4123 | UDP-glucuronate [cytosol] <-> UDP-glucuronate [endoplasmic reticulum] | several | - | - | -
UDPglca Endoplasmic Reticulum Transport via UMP Antiport | UDP-glucuronate [endoplasmic reticulum] + UMP [cytosol] <-> UDP-glucuronate [cytosol] + UMP [endoplasmic reticulum] | several | - | SLC35D1 | 11322953
HMR_4881 | UDP-N-acetylglucosamine [cytosol] + UMP [endoplasmic reticulum] -> UDP-N-acetylglucosamine [endoplasmic reticulum] + UMP [cytosol] | several | - | SLC35D2 | -
HMR_8369 | UDP-N-acetyl-D-galactosamine [cytosol] + UMP [endoplasmic reticulum] <-> UDP-N-acetyl-D-galactosamine [endoplasmic reticulum] + UMP [cytosol] | several | - | SLC35D1 | -
HMR_8859 | UMP [cytosol] <-> UMP [endoplasmic reticulum] | several | - | - | -
HMR 6385 | UDP-galactose [cytosol] + UMP [endoplasmic reticulum] -> UDP-galactose [endoplasmic reticulum] + UMP [cytosol] | several | - | SLC35A2 | -
HMR_4883 | H2O [cytosol] <-> H2O [endoplasmic reticulum] | several | - | - | -
HMR_4894 | O2 [cytosol] <-> O2 [endoplasmic reticulum] | several | - | - | -
HMR_4906 | ADP [endoplasmic reticulum] + ATP [cytosol] -> ADP [cytosol] + ATP [endoplasmic reticulum] | several | - | - | -
HMR_4913 | CoA [cytosol] <-> CoA [endoplasmic reticulum] | several | - | - | -
HMR_4917 | CO2 [cytosol] <-> CO2 [endoplasmic reticulum] | several | - | - | -
HMR_4941 | CMP [cytosol] <-> CMP [endoplasmic reticulum] | several | - | - | -
HMR_4942 | formate [cytosol] <-> formate [endoplasmic reticulum] | several | - | SLC19A1 | -
HMR_4960 | N-acetylglucosamine [cytosol] <-> N-acetylglucosamine [endoplasmic reticulum] | several | - | - | -
HMR_5012 | N-acetyl-D-mannosamine [endoplasmic reticulum] -> N-acetyl-D-mannosamine [extracellular] | several | - | - | -
HMR_5027 | glucose [cytosol] <-> glucose [endoplasmic reticulum] | several | - | SLC2A1 | -
HMR_5245 | VLDL [endoplasmic reticulum] -> VLDL [extracellular] | several | - | - | -
HMR_5342 | H+ [cytosol] + Pi [cytosol] <-> H+ [endoplasmic reticulum] + Pi [endoplasmic reticulum] | several | - | SLC17A7 or SLC17A3 | -
HMR_5347 | PPi [cytosol] <-> PPi [endoplasmic reticulum] | several | - | - | -
HMR_5354 | CDP-choline [cytosol] <-> CDP-choline [endoplasmic reticulum] | several | - | - | -
HMR_6386 | glucose-6-phosphate [cytosol] + Pi [endoplasmic reticulum] -> glucose-6-phosphate [endoplasmic reticulum] + Pi [cytosol] | several | - | SLC37A4 | -
HMR_6387 | Na+ [cytosol] + Pi [cytosol] <-> Na+ [endoplasmic reticulum] + Pi [endoplasmic reticulum] | several | - | - | -
HMR_6388 | Pi [endoplasmic reticulum] + PPi [cytosol] <-> Pi [cytosol] + PPi [endoplasmic reticulum] | several | - | - | -
HMR_6425 | alpha-tocotrienol [cytosol] <-> alpha-tocotrienol [endoplasmic reticulum] | several | - | - | -
HMR_6430 | 13-carboxy-alpha-tocotrienol [endoplasmic reticulum] -> 13-carboxy-alpha-tocotrienol [cytosol] | several | - | - | -
HMR_6440 | gamma-tocotrienol [cytosol] <-> gamma-tocotrienol [endoplasmic reticulum] | several | - | - | -
HMR_6445 | 13-carboxy-gamma-tocotrienol [endoplasmic reticulum] -> 13-carboxy-gamma-tocotrienol [cytosol] | several | - | - | -
HMR_6463 | gamma-tocopherol [cytosol] <-> gamma-tocopherol [endoplasmic reticulum] | several | - | - | -
HMR_6468 | 13-carboxy-gamma-tocopherol [cytosol] <-> 13-carboxy-gamma-tocopherol [endoplasmic reticulum] | several | - | - | -
HMR_6475 | alpha-tocopherol [cytosol] <-> alpha-tocopherol [endoplasmic reticulum] | several | - | - | -
HMR_6480 | 13-carboxy-alpha-tocopherol [endoplasmic reticulum] -> 13-carboxy-alpha-tocopherol [cytosol] | several | - | - | -
HMR 6629 | retinol [cytosol] <-> retinol [endoplasmic reticulum] | several | - | - | -
HMR_6797 | triiodothyronine [cytosol] <-> triiodothyronine [endoplasmic reticulum] | several | - | - | -
HMR_6990 | iodide [cytosol] <-> iodide [endoplasmic reticulum] | several | - | - | -
HMR 7257 | dolichyl-phosphate [endoplasmic reticulum] -> dolichyl-phosphate [cytosol] | several | - | - | -
HMR_7262 | dolichol [cytosol] <-> dolichol [endoplasmic reticulum] | several | - | - | -
HMR_7272 | dolichyl-phosphate-D-mannose [cytosol] -> dolichyl-phosphate-D-mannose [endoplasmic reticulum] | several | - | - | -
HMR_7273 | G00006 [cytosol] -> G00006 [endoplasmic reticulum] | several | - | - | -
HMR_7649 | estradiol-17beta 3-glucuronide [cytosol] <-> estradiol-17beta 3-glucuronide [endoplasmic reticulum] | several | - | SLCO1A2 or SLCO4A1 or SLCO1B3 or SLCO1B1 or SLCO1C1 | -
HMR_7766 | SAM [cytosol] <-> SAM [endoplasmic reticulum] | several | - | - | -
HMR_7768 | SAH [cytosol] <-> SAH [endoplasmic reticulum] | several | - | - | -
HMR_7772 | NAD+ [endoplasmic reticulum] -> NAD+ [cytosol] | several | - | - | -
HMR_7776 | NADH [cytosol] -> NADH [endoplasmic reticulum] | several | - | - | -
HMR_7778 | NADP+ [endoplasmic reticulum] -> NADP+ [cytosol] | several | - | - | -
HMR_7780 | NADPH [cytosol] -> NADPH [endoplasmic reticulum] | several | - | - | -
HMR_7784 | AMP [cytosol] <-> AMP [endoplasmic reticulum] | several | - | - | -
HMR_7789 | FADH2 [cytosol] -> FADH2 [endoplasmic reticulum] | several | - | - | -
HMR_7791 | FAD [endoplasmic reticulum] -> FAD [cytosol] | several | - | - | -
HMR_7929 | 11-deoxycortisol [cytosol] <-> 11-deoxycortisol [endoplasmic reticulum] | several | - | - | -
HMR_7933 | 11-deoxycorticosterone [cytosol] <-> 11-deoxycorticosterone [endoplasmic reticulum] | several | - | - | -
HMR 7944 | estrone 3-sulfate [cytosol] <-> estrone 3-sulfate [endoplasmic reticulum] | several | - | - | -
HMR 7947 | pregnenolone sulfate [cytosol] <-> pregnenolone sulfate [endoplasmic reticulum] | several | - | - | -
HMR 7949 | cholesterol-sulfate [cytosol] <-> cholesterol-sulfate [endoplasmic reticulum] | several | - | - | -
HMR_7960 | 6beta-hydroxytestosterone [cytosol] <-> 6beta-hydroxytestosterone [endoplasmic reticulum] | several | - | - | -
HMR_7963 | estrone-glucuronide [cytosol] <-> estrone-glucuronide [endoplasmic reticulum] | several | - | - | -
HMR_7966 | androsterone-glucuronide [cytosol] <-> androsterone-glucuronide [endoplasmic reticulum] | several | - | - | -
HMR_7981 | etiocholan-3alpha-ol-17-one 3-glucuronide [cytosol] <-> etiocholan-3alpha-ol-17-one 3-glucuronide [endoplasmic reticulum] | several | - | - | -
HMR_7985 | 16-glucuronide-estriol [cytosol] <-> 16-glucuronide-estriol [endoplasmic reticulum] | several | - | - | -
HMR_7989 | 5alpha-dihydrotestosterone-glucuronide [cytosol] <-> 5alpha-dihydrotestosterone-glucuronide [endoplasmic reticulum] | several | - | - | -
HMR_8030 | N6,N6,N6-trimethyl-L-lysine [endoplasmic reticulum] -> N6,N6,N6-trimethyl-L-lysine [cytosol] | several | - | - | -
HMR_8234 | sphingosine-1-phosphate [cytosol] <-> sphingosine-1-phosphate [endoplasmic reticulum] | several | - | - | -
HMR_8236 | sphingosine [cytosol] <-> sphingosine [endoplasmic reticulum] | several | - | - | -
HMR_8239 | sphinganine-1-phosphate [cytosol] <-> sphinganine-1-phosphate [endoplasmic reticulum] | several | - | - | -
HMR_8347 | L-gulono-1,4-lactone [cytosol] -> L-gulono-1,4-lactone [endoplasmic reticulum] | several | - | - | -
HMR_8350 | D-glucurono-6,3-lactone [cytosol] <-> D-glucurono-6,3-lactone [endoplasmic reticulum] | several | - | - | -
HMR_8351 | L-gulonate [endoplasmic reticulum] -> L-gulonate [cytosol] | several | - | - | -
HMR_8382 | glucosaminyl-acylphosphatidylinositol [cytosol] -> glucosaminyl-acylphosphatidylinositol [endoplasmic reticulum] | several | - | - | -
HMR_8553 | LTD4 [cytosol] <-> LTD4 [endoplasmic reticulum] | several | - | - | -
HMR_8651 | carbamoyl-phosphate [cytosol] + Pi [cytosol] + PPi [cytosol] <-> carbamoyl-phosphate [endoplasmic reticulum] + Pi [endoplasmic reticulum] + PPi [endoplasmic reticulum] | several | - | - | -
HMR_8681 | corticosterone [cytosol] <-> corticosterone [endoplasmic reticulum] | several | - | - | -
HMR_8715 | retinoyl-glucuronide [endoplasmic reticulum] -> retinoyl-glucuronide [cytosol] | several | - | - | -
HMR_8716 | 13-cis-retinoate [cytosol] -> 13-cis-retinoate [endoplasmic reticulum] | several | - | - | -
HMR_8719 | 13-cis-retinoyl-glucuronide [endoplasmic reticulum] -> 13-cis-retinoyl-glucuronide [cytosol] | several | - | - | -
HMR_8722 | retinoate [cytosol] -> retinoate [endoplasmic reticulum] | several | - | - | -
HMR_8851 | testosterone glucuronide [cytosol] <-> testosterone glucuronide [endoplasmic reticulum] | several | - | - | -
HMR_8855 | thromboxane A2 [cytosol] <-> thromboxane A2 [endoplasmic reticulum] | several | - | - | -
HMR_8886 | glucuronate [cytosol] -> glucuronate [endoplasmic reticulum] | several | - | - | -
HMR_8888 | glutamate [cytosol] <-> glutamate [endoplasmic reticulum] | several | - | - | -
HMR_8906 | 4-hydroxy-17beta-estradiol [cytosol] <-> 4-hydroxy-17beta-estradiol [endoplasmic reticulum] | several | - | - | -
HMR_8914 | leukotriene A4 [cytosol] <-> leukotriene A4 [endoplasmic reticulum] | several | - | - | -
HMR_8915 | leukotriene B4 [cytosol] <-> leukotriene B4 [endoplasmic reticulum] | several | - | - | -
HMR_8919 | mannose [endoplasmic reticulum] -> mannose [cytosol] | several | - | - | -
HMR_8921 | methanol [cytosol] <-> methanol [endoplasmic reticulum] | several | - | - | -
HMR_9200 | zinc [cytosol] <-> zinc [endoplasmic reticulum] | several | - | SLC39A7 or ENSG00000206217 or SLC39A7 | -
HMR 9625 | 1,2-diacylglycerol-LD-PE pool [endoplasmic reticulum] -> 1,2-diacylglycerol-LD-PE pool [cytosol] | several | - | - | -
HMR 9626 | sulfate [endoplasmic reticulum] <-> sulfate [cytosol] | several | - | - | -
HMR 9627 | LacCer pool [endoplasmic reticulum] <-> LacCer pool [cytosol] | several | - | - | -
HMR 9628 | GSSG [endoplasmic reticulum] <-> GSSG [cytosol] | several | - | - | -
HMR 9629 | gpi [endoplasmic reticulum] <-> gpi [cytosol] | several | - | - | -
HMR 9630 | m3gacpail [endoplasmic reticulum] <-> m3gacpail [cytosol] | several | - | - | -
HMR 9631 | mem2emgacpail [endoplasmic reticulum] <-> mem2emgacpail [cytosol] | several | - | - | -
HMR_9632 | dem2emgacpail [endoplasmic reticulum] <-> dem2emgacpail [cytosol] | several | - | - | -
HMR_9633 | dgpi [endoplasmic reticulum] <-> dgpi [cytosol] | several | - | - | -
HMR 9634 | ethanolamine-phosphate [endoplasmic reticulum] <-> ethanolamine-phosphate [cytosol] | several | - | - | -
HMR 9716 | deoxycholoyl-CoA [endoplasmic reticulum] <-> deoxycholoyl-CoA [cytosol] | several | - | - | -
HMR_9724 | phosphatidate-LD-PC pool [endoplasmic reticulum] -> phosphatidate-LD-PC pool [cytosol] | several | - | - | -
HMR_9732 | glycophosphatidylinositol-(GPI)-anchored-protein-precursor [endoplasmic reticulum] <-> glycophosphatidylinositol-(GPI)-anchored-protein-precursor [cytosol] | several | - | - | -
4-Methylpentanal Transport, Endoplasmatic Reticulum | isocaproic-aldehyde [cytosol] <-> isocaproic-aldehyde [endoplasmic reticulum] | several | - | - | 8428987
Cholesterol Precursor Intracellular Transport | provitamin D3 [endoplasmic reticulum] <-> provitamin D3 [cytosol] | several | - | - | -
Acetyl Coenzyme A Transport | acetyl-CoA [cytosol] <-> acetyl-CoA [endoplasmic reticulum] | several | - | SLC33A1 | -
Intracellular Transport | arachidonate [cytosol] <-> arachidonate [endoplasmic reticulum] | several | - | - | -
Utilized Transport | arachidonate [cytosol] + L-carnitine [endoplasmic reticulum] <-> arachidonate [endoplasmic reticulum] + L-carnitine [cytosol] | several | - | - | 17466261
HMR_2777 | L-carnitine [cytosol] <-> L-carnitine [endoplasmic reticulum] | several | - | SLC22A5 | -
Utilized Transport | L-carnitine [endoplasmic reticulum] + palmitate [cytosol] <-> L-carnitine [cytosol] + palmitate [endoplasmic reticulum] | several | - | - | 17466261
Utilized Transport | L-carnitine [endoplasmic reticulum] + oleate [cytosol] <-> L-carnitine [cytosol] + oleate [endoplasmic reticulum] | several | - | - | 17466261
Utilized Transport | L-carnitine [endoplasmic reticulum] + stearidonic acid [cytosol] <-> L-carnitine [cytosol] + stearidonic acid [endoplasmic reticulum] | several | - | - | 17466261
Utilized Transport | L-carnitine [endoplasmic reticulum] + linoleate [cytosol] <-> L-carnitine [cytosol] + linoleate [endoplasmic reticulum] | several | - | - | 17466261
Utilized Transport | gamma-linolenate [endoplasmic reticulum] + L-carnitine [cytosol] -> gamma-linolenate [cytosol] + L-carnitine [endoplasmic reticulum] | several | - | - | 17466261
Utilized Transport | L-carnitine [endoplasmic reticulum] + palmitolate [cytosol] <-> L-carnitine [cytosol] + palmitolate [endoplasmic reticulum] | several | - | - | 17466261
Utilized Transport | L-carnitine [cytosol] + linolenate [endoplasmic reticulum] -> L-carnitine [endoplasmic reticulum] + linolenate [cytosol] | several | - | - | 17466261
Utilized Transport | dihomo-gamma-linolenate [endoplasmic reticulum] + L-carnitine [cytosol] -> dihomo-gamma-linolenate [cytosol] + L-carnitine [endoplasmic reticulum] | several | - | - | 17466261
Transport of Octadecenoyl Coeznyme A into the Enterocytes | 2 oleate [cytosol] <-> 2 oleate [endoplasmic reticulum] | several | - | FABP1 | 9555061, 9054409, 9082452
Palmitate Er Export | palmitate [endoplasmic reticulum] -> palmitate [cytosol] | several | - | - | -
Asn-X-Ser/Thr Transport (from Er to Lysosome) | L-asparagine [endoplasmic reticulum] <-> L-asparagine [lysosome] | several | - | - | 10823827, 12845534
AMP/ATP Transporter, Endoplasmic Reticulum | AMP [endoplasmic reticulum] + ATP [cytosol] <-> AMP [cytosol] + ATP [endoplasmic reticulum] | several | - | - | -
Glucuronidated Compound Transport | bilirubin-bisglucuronoside [cytosol] <-> bilirubin-bisglucuronoside [endoplasmic reticulum] | several | - | - | -
Glucuronidated Compound Transport | bilirubin-monoglucuronoside [cytosol] <-> bilirubin-monoglucuronoside [endoplasmic reticulum] | several | - | - | -
Benzene Transporter, Endoplasmic Reticulum | benzoate [cytosol] <-> benzoate [endoplasmic reticulum] | several | - | - | -
Transport of Diacylglycerol, Endoplasmatic Reticulum | 1,2-diacylglycerol-LD-TAG pool [endoplasmic reticulum] -> 1,2-diacylglycerol-LD-TAG pool [cytosol] | several | 3.5.4.4 | - | -
H Transporter, Endoplasmic Reticulum | H+ [cytosol] <-> H+ [endoplasmic reticulum] | several | - | - | -
Isopentenyl Diphosphate Transport, Endoplasmatic Reticulum | isopentenyl-pPP [endoplasmic reticulum] <-> isopentenyl-pPP [cytosol] | several | 5.3.3.2 | - | 11111079
Phosphatidate Scramblase | phosphatidate-LD-TAG pool [cytosol] <-> phosphatidate-LD-TAG pool [endoplasmic reticulum] | several | - | - | 10856717
Phosphate Transport, Endoplasmic Reticulum | Pi [endoplasmic reticulum] <-> Pi [cytosol] | several | - | SLC37A4 or SLC37A4 | 11879177
Lipid, Flip-Flop Intracellular Transport | 5beta-cholestane-3alpha,7alpha-diol [cytosol] <-> 5beta-cholestane-3alpha,7alpha-diol [endoplasmic reticulum] | several | - | - | 12840657
Lipid, Flip-Flop Intracellular Transport | 7alpha,12alpha-dihydroxycholest-4-en-3-one [mitochondria] <-> 7alpha,12alpha-dihydroxycholest-4-en-3-one [endoplasmic reticulum] | several | - | - | 12840657
HMR_1592 | 7alpha,12alpha-dihydroxycholest-4-en-3-one [endoplasmic reticulum] + 2 ATP [endoplasmic reticulum] + 2 H2O [endoplasmic reticulum] -> 7alpha,12alpha-dihydroxycholest-4-en-3-one [cytosol] + 2 ADP [endoplasmic reticulum] + 2 Pi [endoplasmic reticulum] | several | - | - | -
HMR_1593 | 7alpha,12alpha-dihydroxycholest-4-en-3-one [cytosol] <-> 7alpha,12alpha-dihydroxycholest-4-en-3-one [endoplasmic reticulum] | several | - | - | -
24 Trihydroxy Cholesterol Transport | cholest-5-ene-3beta,7alpha,24(S)-triol [endoplasmic reticulum] <-> cholest-5-ene-3beta,7alpha,24(S)-triol [cytosol] | several | 6.2.1.7 | - | -
25 Trihydroxy Cholesterol Transport | cholest-5-ene-3beta,7alpha,25-triol [endoplasmic reticulum] <-> cholest-5-ene-3beta,7alpha,25-triol [cytosol] | several | 6.2.1.7 | - | -
27 Trihydroxy Cholesterol Transport | cholest-5-ene-3beta,7alpha,27-triol [endoplasmic reticulum] <-> cholest-5-ene-3beta,7alpha,27-triol [cytosol] | several | - | - | -
Transport Reaction | arachidonate [lysosome] -> arachidonate [endoplasmic reticulum] | several | - | - | 11023036, 12739169, 12856180, 12883891, 1554704, 18021224, 4553030, 793184, 8725559, 8781017
Transport Reaction | palmitate [lysosome] -> palmitate [endoplasmic reticulum] | several | - | - | 11023036, 12739169, 12856180, 12883891, 1554704, 18021224, 4553030, 793184, 8725559, 8781017
Solute Carrier Family 27 (Fatty Acid Transporter), Member 5 Tcdb:4.C.1.1.5 Tcdb:4.C.1.1.8 | stearidonic acid [lysosome] -> stearidonic acid [endoplasmic reticulum] | several | - | SLC27A5 | 11023036, 12739169, 12856180, 12883891, 1554704, 18021224, 4553030, 793184, 8725559, 8781017
Postulated Transport Reaction | choloyl-CoA [endoplasmic reticulum] <-> choloyl-CoA [cytosol] | several | - | - | 10884298, 6469982
Facilitated Diffusion | Chenodeoxycholate [cytosol] <-> Chenodeoxycholate [endoplasmic reticulum] | several | - | - | 15975683
Vesicular Transport | palmitolate [lysosome] -> palmitolate [endoplasmic reticulum] | several | 3.1.1.13 | - | 11023036, 12739169, 12856180, 12883891, 1554704, 18021224, 4553030, 793184, 8725559, 8781017
Transport Reaction | linoleoyl-CoA [cytosol] <-> linoleoyl-CoA [endoplasmic reticulum] | several | 2.3.1.15 | - | 17466261
ATP-Binding Cassette (ABC) Tcdb:3.A.1.208.8 | ATP [cytosol] + H2O [cytosol] + sulfotaurolithocholate [cytosol] -> ADP [cytosol] + H+ [cytosol] + Pi [cytosol] + sulfotaurolithocholate [extracellular] | several | - | ABCC1 or ABCC1 | 17404808
Utilized Transport | gamma-linolenoyl-CoA [cytosol] <-> gamma-linolenoyl-CoA [endoplasmic reticulum] | several | - | - | 10049700, 10574970, 11389679, 11557028, 11564694, 12824232, 12930836, 14574404, 16288981, 911815
Utilized Transport | dihomo-gamma-linolenoyl-CoA [cytosol] <-> dihomo-gamma-linolenoyl-CoA [endoplasmic reticulum] | several | - | - | 10049700, 10574970, 11389679, 11557028, 11564694, 12824232, 12930836, 14574404, 16288981, 911815
Transport of 5-HPETE into the Enterocytes | 2 5(S)-HPETE [cytosol] <-> 2 5(S)-HPETE [endoplasmic reticulum] | several | - | FABP1 | 9555061, 9054409, 9082452
Transport of Palmitoyl Coenzyme A | 2 palmitoyl-CoA [cytosol] <-> 2 palmitoyl-CoA [endoplasmic reticulum] | several | - | FABP1 | 9555061, 9054409, 9082452
Transport of Farnesyl Diphosphate into the Endoplasmic Reticulum | farnesyl-PP [cytosol] <-> farnesyl-PP [endoplasmic reticulum] | several | - | - | -
Transport of Lithocholate, Intracellular | lithocholate [endoplasmic reticulum] <-> lithocholate [cytosol] | several | - | - | -
Transport of Prostaglandin A2, Intracellular | prostaglandin A2 [endoplasmic reticulum] <-> prostaglandin A2 [cytosol] | several | - | - | -
Intracellular Transport of Cortisone | cortisone [endoplasmic reticulum] <-> cortisone [cytosol] | several | - | - | 20649839, 16317684
Transport of W-Hydroxyl Arachidonic Acid, Intracellular | 10-HETE [endoplasmic reticulum] + ATP [endoplasmic reticulum] + H2O [endoplasmic reticulum] -> 10-HETE [cytosol] + ADP [endoplasmic reticulum] + H+ [endoplasmic reticulum] + Pi [endoplasmic reticulum] | several | - | - | 24653705, 9831619, 5555776, 23104810
Transport of Prostaglandin E2, Endoplasmatic Reticulum | prostaglandin E2 [endoplasmic reticulum] <-> prostaglandin E2 [cytosol] | several | 6.2.1.2 | - | -
Transport of 5Alpha-Cholest-7-En-3Beta-Ol, Endoplasmatic Reticulum | lathosterol [cytosol] <-> lathosterol [endoplasmic reticulum] | several | - | - | -
Transport of 15(R)-HEPE, Endoplasmatic Reticulum, Active Transport | 15(R)-HEPE [endoplasmic reticulum] + ATP [endoplasmic reticulum] + H2O [endoplasmic reticulum] -> 15(R)-HEPE [cytosol] + ADP [endoplasmic reticulum] + H+ [endoplasmic reticulum] + Pi [endoplasmic reticulum] | several | - | - | 24653705, 9831619, 5555776, 23104810
Transport of Succinic Semialdehyde, Mitochondrial | ecgonine-methyl ester [endoplasmic reticulum] <-> ecgonine-methyl ester [cytosol] | several | - | - | -
Transport of 12 Hydroxy Arachidonic Acid, Endoplasmatic Reticulum, Active Transport | 12-hydroxy-arachidonate [endoplasmic reticulum] + ATP [endoplasmic reticulum] + H2O [endoplasmic reticulum] -> ADP [endoplasmic reticulum] + H+ [endoplasmic reticulum] + Pi [endoplasmic reticulum] + 12-hydroxy-arachidonate [cytosol] | several | - | - | 9831619, 5555776, 23104810
Transport of 18 Hydroxy Arachidonic Acid, Endoplasmatic Reticulum, Active Transport | 18-hydroxy-arachidonate [endoplasmic reticulum] + ATP [endoplasmic reticulum] + H2O [endoplasmic reticulum] -> ADP [endoplasmic reticulum] + H+ [endoplasmic reticulum] + Pi [endoplasmic reticulum] + 18-hydroxy-arachidonate [cytosol] | several | - | - | 9831619, 5555776, 23104810
Transport of Squalene, Endoplasmatic Reticulum, within Chylomicron | squalene [endoplasmic reticulum] -> squalene [cytosol] | several | - | - | 10998465
Transport of 16Alpha-Hydroxydehydroepiandrosterone, Endoplasmatic Reticulum | 16alpha-hydroxydehydroepiandrosterone [endoplasmic reticulum] + ATP [cytosol] + H2O [cytosol] -> ADP [cytosol] + H+ [cytosol] + Pi [cytosol] + 16alpha-hydroxydehydroepiandrosterone [cytosol] | several | - | - | 15290871
Transport of 5Alpha-Androstane-3, 17-Dione, Endoplasmatic Reticulum | 5alpha-androstane-3,17-dione [endoplasmic reticulum] + ATP [cytosol] + H2O [cytosol] -> 5alpha-androstane-3,17-dione [cytosol] + ADP [cytosol] + H+ [cytosol] + Pi [cytosol] | several | - | - | 15290871
Transport of Cholesterol-Ester-Palm, Endoplasmatic Reticulum, within Lipoproteins | cholesterol-ester-palm [endoplasmic reticulum] -> cholesterol-ester-palm [cytosol] | several | - | - | 10998465
Transport of (24S)-24-Hydroxycholesterol, Endoplasmatic Reticulum, within Lipoproteins | 24-hydroxycholesterol [endoplasmic reticulum] -> 24-hydroxycholesterol [cytosol] | several | - | - | 10998465
Transport of 25-Hydroxycholesterol, Endoplasmatic Reticulum, within Lipoproteins | 25-hydroxycholesterol [endoplasmic reticulum] -> 25-hydroxycholesterol [cytosol] | several | - | - | 10998465
Transport of Desmosterol, Endoplasmatic Reticulum, within Lipoproteins | desmosterol [endoplasmic reticulum] -> desmosterol [cytosol] | several | - | - | 10998465
Transport of Cocaine, Endoplasmic Reticulum | cocaine [cytosol] <-> cocaine [endoplasmic reticulum] | several | - | - | -
Transport of Lanosterol, Endoplasmic Reticulum | lanosterol [endoplasmic reticulum] -> lanosterol [cytosol] | several | - | - | -
Ammonia Er Transport, Diffusion | NH4+ [cytosol] <-> NH4+ [endoplasmic reticulum] | several | - | - | -
Omega Hydroxy Testosterone Transport | 19-hydroxytestosterone [cytosol] <-> 19-hydroxytestosterone [endoplasmic reticulum] | several | - | - | -
UDPgalactose Transport, Endoplasmatic Reticulum | UDP-galactose [cytosol] -> UDP-galactose [endoplasmic reticulum] | several | - | - | -
Phytoceramide Transport, Endoplasmatic Reticulum | Phytoceramide [cytosol] -> Phytoceramide [endoplasmic reticulum] | several | - | - | -
Dihydroceramide Transport, Endoplasmatic Reticulum | dihydroceramide pool [cytosol] -> dihydroceramide pool [endoplasmic reticulum] | several | - | - | -
Phytosphingosine Transport, from Er to Cytosol (Flippase?) | Phytosphingosine [endoplasmic reticulum] -> Phytosphingosine [cytosol] | several | - | - | -
Galactocerebroside Intracellular Transport | D-galactosyl-N-acylsphingosine [cytosol] <-> D-galactosyl-N-acylsphingosine [endoplasmic reticulum] | several | - | - | -
Fatty Acid Intracellular Transport | R Total [cytosol] <-> R Total [endoplasmic reticulum] | several | - | - | -
HMR_1725 | chenodeoxycholoyl-CoA [cytosol] <-> chenodeoxycholoyl-CoA [endoplasmic reticulum] | several | - | - | -
Transport Reaction | chenodeoxycholoyl-CoA [endoplasmic reticulum] <-> chenodeoxycholoyl-CoA [cytosol] | several | - | - | 10884298, 6469982
HMR_1530 | cholesterol [cytosol] <-> cholesterol [endoplasmic reticulum] | several | - | - | -
Transport of Cholesterol into the Cytosol | cholesterol [endoplasmic reticulum] <-> cholesterol [cytosol] | several | - | - | 11229876
HMR_1672 | 7alpha-hydroxycholest-4-en-3-one [cytosol] <-> 7alpha-hydroxycholest-4-en-3-one [endoplasmic reticulum] | several | - | - | -
Active Transport | 7alpha-hydroxycholest-4-en-3-one [endoplasmic reticulum] + ATP [endoplasmic reticulum] + H2O [endoplasmic reticulum] -> 7alpha-hydroxycholest-4-en-3-one [cytosol] + ADP [endoplasmic reticulum] + H+ [endoplasmic reticulum] + Pi [endoplasmic reticulum] | several | - | - | 12543708
HMR_2039 | estrone [cytosol] <-> estrone [endoplasmic reticulum] | several | - | - | -
Transport of Estrone, Endoplasmatic Reticulum | estrone [endoplasmic reticulum] <-> estrone [cytosol] | several | - | - | -
HMR_5203 | apoB100 [cytosol] -> apoB100 [endoplasmic reticulum] | several | - | - | -
Transport of Apo B, Endoplasmic Reticulum | apoB100 [endoplasmic reticulum] -> apoB100 [cytosol] | several | - | - | -
HMR_5205 | apoA1 [cytosol] -> apoA1 [endoplasmic reticulum] | several | - | - | -
Transport of Apoa, Endoplasmic Reticulum | apoA1 [endoplasmic reticulum] -> apoA1 [cytosol] | several | - | - | -
HMR_5207 | apoC1 [cytosol] -> apoC1 [endoplasmic reticulum] | several | - | - | -
Transport of Apo C1, Endoplasmic Reticulum | apoC1 [endoplasmic reticulum] -> apoC1 [cytosol] | several | - | - | -
HMR_5209 | apoC2 [cytosol] -> apoC2 [endoplasmic reticulum] | several | - | - | -
Transport of Apo C2, Endoplasmic Reticulum | apoC2 [endoplasmic reticulum] -> apoC2 [cytosol] | several | - | - | -
HMR_5210 | apoC3 [cytosol] -> apoC3 [endoplasmic reticulum] | several | - | - | -
Transport of Apo C3, Endoplasmic Reticulum | apoC3 [endoplasmic reticulum] -> apoC3 [cytosol] | several | - | - | -
HMR_5211 | apoE [cytosol] -> apoE [endoplasmic reticulum] | several | - | - | -
Transport of Apo E, Endoplasmic Reticulum | apoE [endoplasmic reticulum] -> apoE [cytosol] | several | - | - | -
HMR_7953 | dehydroepiandrosterone [cytosol] <-> dehydroepiandrosterone [endoplasmic reticulum] | several | - | - | -
Dehydroepiandrosterone Transport | dehydroepiandrosterone [endoplasmic reticulum] <-> dehydroepiandrosterone [cytosol] | several | 2.8.2.2 | - | 11535246, 1588921
HMR_7956 | testosterone [cytosol] <-> testosterone [endoplasmic reticulum] | several | - | - | -
Testosterone Intracellular Transport | testosterone [endoplasmic reticulum] <-> testosterone [cytosol] | several | - | - | -
HMR_7969 | estradiol-17beta [cytosol] <-> estradiol-17beta [endoplasmic reticulum] | several | - | - | -
Transport of Estradiol, Endoplasmatic Reticulum | estradiol-17beta [endoplasmic reticulum] <-> estradiol-17beta [cytosol] | several | 4.2.1.11 | - | -
HMR_7983 | estriol [cytosol] <-> estriol [endoplasmic reticulum] | several | - | - | -
Transport of Estriol, Endoplasmatic Reticulum | estriol [endoplasmic reticulum] <-> estriol [cytosol] | several | - | - | -
HMR_7988 | 5-alpha-dihydrotestosterone [cytosol] <-> 5-alpha-dihydrotestosterone [endoplasmic reticulum] | several | - | - | -
5 Alpha Dihydrotesterone Intracellular Transport | 5-alpha-dihydrotestosterone [endoplasmic reticulum] <-> 5-alpha-dihydrotestosterone [cytosol] | several | - | - | -
HMR_8058 | ebastine [cytosol] <-> ebastine [endoplasmic reticulum] | several | - | - | -
Transport of Ebastine | ebastine [endoplasmic reticulum] <-> ebastine [cytosol] | several | 3.6.1.23 | - | -
HMR_8060 | hydroxylated-ebastine [cytosol] <-> hydroxylated-ebastine [endoplasmic reticulum] | several | - | - | -
Transport of Hydroxylated Ebastine | hydroxylated-ebastine [endoplasmic reticulum] <-> hydroxylated-ebastine [cytosol] | several | - | - | -
HMR_8358 | acetaldehyde [cytosol] <-> acetaldehyde [endoplasmic reticulum] | several | - | - | -
Acetaldehyde Reversible Transport, Endoplasmatic Reticulum | acetaldehyde [endoplasmic reticulum] <-> acetaldehyde [cytosol] | several | - | - | 9028626
HMR_8526 | choline [cytosol] <-> choline [endoplasmic reticulum] | several | - | - | -
Choline Intracellular Transport | choline [endoplasmic reticulum] <-> choline [cytosol] | several | - | - | -
HMR_8594 | androsterone [cytosol] <-> androsterone [endoplasmic reticulum] | several | - | - | -
Androsterone Intracellular Transport | androsterone [endoplasmic reticulum] <-> androsterone [cytosol] | several | - | - | -
HMR_8737 | sphinganine [cytosol] <-> sphinganine [endoplasmic reticulum] | several | - | - | -
Sphinganine Intracellular Transport | sphinganine [endoplasmic reticulum] <-> sphinganine [cytosol] | several | - | - | -
HMR 9177 | etiocholanolone [cytosol] <-> etiocholanolone [endoplasmic reticulum] | several | - | - | -
Transport of 3Alpha-Hydroxy-5Beta-Androstan-17-One, Endoplasmatic Reticulum | ATP [cytosol] + etiocholanolone [endoplasmic reticulum] + H2O [cytosol] -> ADP [cytosol] + etiocholanolone [cytosol] + H+ [cytosol] + Pi [cytosol] | several | - | - | 15290871

Genes: FDFT1, HMGCR, CYP1A1, FADS1, CYP7A1, CYP4A11, UGT1A9, SLC27A5, SLC27A2, CYP8B1, PCTP, DAGLA, DAGLB, VAPA, COL4A3BP, VAPB, CSNK1G2, PPM1L, PRKD1, PTGS2, PTGS1, SLC22A5, GPI, SLC37A4, ENSG00000233588, SLC35D1, SLC35D2, SLC19A1, SLC2A1, SLC17A7, SLC17A3, SLC35A2, SLCO1A2, SLCO4A1, SLCO1B3, SLCO1B1, SLCO1C1, SLC39A7, ENSG00000206217, SLC33A1, ABCC1, FABP1